starch biosynthesis in an organism or community that the file does not name
Subsystem of output_pathwaytools_sf301 (PaulineGHG/aucomana), a genome-scale metabolic model of an organism or community that the file does not name. It holds 6 reactions and 6 genes.

1. glucose-1-phosphate adenylyltransferase
   H+ + ATP + α-D-glucopyranose 1-phosphate -> ADP-α-D-glucose + diphosphate  (cytosol)
   Genes: SF3453

2. glycogen synthase
   ADP-α-D-glucose + a (1→4)-α-D-glucan <-> ADP + a (1→4)-α-D-glucan  (cytosol)
   Genes: SF3452

3. 1,4-alpha-glucan branching enzyme
   a (1→4)-α-D-glucan -> a (1,6)-α-D-glucosyl-(1,4)-α-glucan  (cytosol)
   Genes: SF3455

4. phosphoglucomutase
   α-D-glucopyranose 1-phosphate <-> D-glucopyranose 6-phosphate  (cytosol)
   Genes: (SF0605) or (SF3216)

5. glucosephosphate isomerase
   D-glucopyranose 6-phosphate <-> β-D-fructofuranose 6-phosphate  (cytosol)
   Genes: SF4180

6. 1,4-alpha-glucan branching enzyme
   α-amylose -> amylopectin  (cytosol)
   Genes: SF3455

Genes: SF3453, SF3452, SF4180, SF0605, SF3216, SF3455